Fatty acid biosynthesis in Listeria monocytogenes serotype 4b str. 02-1289
Subsystem of 1196172.3 (emmamglass/PATHGENN), a genome-scale metabolic model of Listeria monocytogenes serotype 4b str. 02-1289. It holds 40 reactions and 20 genes.
The model file names no subsystems; reactions are grouped by the subsystem or pathway that their identifiers have in BiGG, VMH, KEGG or MetaCyc, so a group may be only a fragment of its pathway.
The model names genes by KEGG entries, such as lmf:LMOf2365_1413. These are probably homologs, not this organism's own genes.

1. (3R)-3-Hydroxypalmitoyl-[acyl-carrier-protein]:NADP+ oxidoreductase, EC 1.1.1.100, 2.3.1.85, 2.3.1.86
   R-3-hydroxypalmitoyl-acyl-carrierprotein- + NADP + 2 H+ <=> 3-oxohexadecanoyl-acp + NADPH  (cytosol)
   Genes: lmf:LMOf2365_1413 or euu:ADJ67_02985 or spoa:EQM13_17665 or lmn:LM5578_2009 or msa:Mycsm_05052 or lmf:LMOf2365_2806

2. 3-oxoacyl-[acyl-carrier-protein] synthase, EC 2.3.1.179, 2.3.1.180, 2.3.1.41
   Myristoyl-ACP + Malonyl-acyl-carrierprotein- <=> CO2 + 3-oxohexadecanoyl-acp + ACP  (cytosol)
   Genes: lmf:LMOf2365_2234

3. FabD, EC 2.3.1.39, 2.3.1.85, 2.3.1.86
   ACP + H+ + Malonyl-CoA <=> Malonyl-acyl-carrierprotein- + CoA  (cytosol)
   Genes: lmf:LMOf2365_1836

4. 3-oxo-hexanoyl-[acyl-carrier protein] synthase, EC 2.3.1.179, 2.3.1.180, 2.3.1.41
   Butyryl-ACP + Malonyl-acyl-carrierprotein- <=> CO2 + 3-Oxohexanoyl-[acp] + ACP  (cytosol)
   Genes: lmf:LMOf2365_2234

5. 3-Hydroxyhexanoyl-[Acyl-Carrier Protein] Reductase, EC 1.1.1.100, 2.3.1.85, 2.3.1.86
   D-3-Hydroxyhexanoyl-[acp] + NADP <=> 3-Oxohexanoyl-[acp] + NADPH  (cytosol)
   Genes: lmf:LMOf2365_1413 or euu:ADJ67_02985 or spoa:EQM13_17665 or lmn:LM5578_2009 or msa:Mycsm_05052 or lmf:LMOf2365_2806

6. 3-oxo-decanoyl-[acyl-carrier protein] synthase, EC 2.3.1.179, 2.3.1.180, 2.3.1.41
   Octanoyl-ACP + Malonyl-acyl-carrierprotein- <=> CO2 + 3-oxodecanoyl-acp + ACP  (cytosol)
   Genes: lmf:LMOf2365_2234

7. (3R)-3-Hydroxydecanoyl-[acyl-carrier-protein]:NADP+ oxidoreductase, EC 1.1.1.100, 2.3.1.85, 2.3.1.86
   (R)-3-Hydroxydecanoyl-[acyl-carrier protein] + NADP <=> 3-oxodecanoyl-acp + NADPH + H+  (cytosol)
   Genes: lmf:LMOf2365_1413 or euu:ADJ67_02985 or spoa:EQM13_17665 or lmn:LM5578_2009 or msa:Mycsm_05052 or lmf:LMOf2365_2806

8. Beta-Ketoacyl-Acp Synthetase, EC 2.3.1.179, 2.3.1.180, 2.3.1.41
   Dodecanoyl-ACP + Malonyl-acyl-carrierprotein- <=> CO2 + 3-oxotetradecanoyl-acp + ACP  (cytosol)
   Genes: lmf:LMOf2365_2234

9. 3-Oxo-Meristoyl-[Acyl-Carrier Protein] Reductase, EC 1.1.1.100, 2.3.1.85, 2.3.1.86
   HMA + NADP <=> 3-oxotetradecanoyl-acp + NADPH  (cytosol)
   Genes: lmf:LMOf2365_1413 or euu:ADJ67_02985 or spoa:EQM13_17665 or lmn:LM5578_2009 or msa:Mycsm_05052 or lmf:LMOf2365_2806

10. 3-oxo-octanoyl-[acyl-carrier protein] synthase, EC 2.3.1.179, 2.3.1.180, 2.3.1.41
   H+ + Hexanoyl-ACP + Malonyl-acyl-carrierprotein- <=> CO2 + 3-oxooctanoyl-acp + ACP  (cytosol)
   Genes: lmf:LMOf2365_2234

11. (3R)-3-Hydroxyoctanoyl-[acyl-carrier-protein]:NADP+ oxidoreductase, EC 1.1.1.100, 2.3.1.85, 2.3.1.86
   (R)-3-Hydroxyoctanoyl-[acyl-carrier protein] + NADP <=> 3-oxooctanoyl-acp + NADPH + H+  (cytosol)
   Genes: lmf:LMOf2365_1413 or euu:ADJ67_02985 or spoa:EQM13_17665 or lmn:LM5578_2009 or msa:Mycsm_05052 or lmf:LMOf2365_2806

12. Acetoacetyl-[Acyl-Carrier Protein] Synthase, EC 2.3.1.179, 2.3.1.180, 2.3.1.41
   Acetyl-ACP + Malonyl-acyl-carrierprotein- <=> CO2 + Acetoacetyl-ACP + ACP  (cytosol)
   Genes: lmf:LMOf2365_2234

13. (3R)-3-Hydroxybutanoyl-[acyl-carrier protein]:NADP+ oxidoreductase, EC 1.1.1.100, 2.3.1.85, 2.3.1.86
   (R)-3-Hydroxybutanoyl-[acyl-carrier protein] + NADP <=> Acetoacetyl-ACP + NADPH  (cytosol)
   Genes: lmf:LMOf2365_1413 or euu:ADJ67_02985 or spoa:EQM13_17665 or lmn:LM5578_2009 or msa:Mycsm_05052 or lmf:LMOf2365_2806

14. 3-oxo-dodecanoyl-[acyl-carrier protein] synthase, EC 2.3.1.179, 2.3.1.180, 2.3.1.41
   Decanoyl-ACP + Malonyl-acyl-carrierprotein- <=> CO2 + 3-oxododecanoyl-acp + ACP  (cytosol)
   Genes: lmf:LMOf2365_2234

15. 3-Oxo-Dodecanoyl-[Acyl-Carrier Protein] Reductase, EC 1.1.1.100, 2.3.1.85, 2.3.1.86
   D-3-Hydroxydodecanoyl-[acp] + NADP <=> 3-oxododecanoyl-acp + NADPH  (cytosol)
   Genes: lmf:LMOf2365_1413 or euu:ADJ67_02985 or spoa:EQM13_17665 or lmn:LM5578_2009 or msa:Mycsm_05052 or lmf:LMOf2365_2806

16. 3-Oxoacyl-[Acyl-Carrier-Protein] Synthase Homolog, EC 2.3.1.-, 2.3.1.179, 2.3.1.41
   H+ + hexadecanoyl-acp + Malonyl-acyl-carrierprotein- <=> 3-Oxostearoyl-[acp] + CO2 + ACP  (cytosol)
   Genes: lmf:LMOf2365_2234

17. acetyl-CoA:[acyl-carrier-protein] S-acetyltransferase, EC 2.3.1.179, 2.3.1.180, 2.3.1.38
   Acetyl-CoA + ACP => CoA + Acetyl-ACP  (cytosol)

18. ACCOACr, EC 6.4.1.2
   ATP + Acetyl-CoA + H2CO3 => Malonyl-CoA + ADP + Phosphate + H+  (cytosol)
   Genes: lmf:LMOf2365_1374 or lmf:LMOf2365_1595 or lmf:LMOf2365_1373 or lmf:LMOf2365_1594

19. C-acyltransferase(decarboxylating, oxoacyl- and enoyl-reducing and, EC 1.3.1.10, 2.3.1.85
   Myristoyl-ACP + NADP <=> (2E)-Tetradecenoyl-[acp] + NADPH + 2 H+  (cytosol)
   Genes: lmf:LMOf2365_1712 or lmoe:BN418_1176

20. C-acyltransferase(decarboxylating, oxoacyl- and enoyl-reducing), EC 1.3.1.9, 2.3.1.86
   NAD + Myristoyl-ACP <=> NADH + 2 H+ + (2E)-Tetradecenoyl-[acp]  (cytosol)
   Genes: bcir:C2I06_01495 or lmf:LMOf2365_0830 or lmoe:BN418_1176

21. Fatty-Acid Synthase, EC 2.3.1.85, 2.3.1.86, 4.2.1.59
   HMA <=> H2O + (2E)-Tetradecenoyl-[acp]  (cytosol)
   Genes: lmo:lmo2524

22. Acyl-Coenzyme A Ligase, EC 6.2.1.3
   ATP + CoA + Palmitate => PPi + AMP + H+ + Palmitoyl-CoA  (cytosol)
   Genes: ipo:Ilyop_2170 or bgm:CAL15_20670 or pchi:PC41400_07750

23. Fatty-Acid Synthase, EC 2.3.1.85, 2.3.1.86, 4.2.1.58
   (R)-3-Hydroxyoctanoyl-[acyl-carrier protein] <=> H2O + (2E)-Octenoyl-[acp]  (cytosol)
   Genes: lmo:lmo2524

24. Enoyl-[Acyl-Carrier-Protein] Reductase (Nadph) (N-C8:0), EC 1.3.1.10, 1.3.1.39, 2.3.1.85
   (2E)-Octenoyl-[acp] + NADPH + H+ <=> Octanoyl-ACP + NADP  (cytosol)
   Genes: lmf:LMOf2365_1712 or lmoe:BN418_1176

25. Trans Oct-2-Enoyl-[Acp] Reductase, EC 1.3.1.9, 2.3.1.86
   NAD + Octanoyl-ACP <=> NADH + H+ + (2E)-Octenoyl-[acp]  (cytosol)
   Genes: bcir:C2I06_01495 or lmf:LMOf2365_0830 or lmoe:BN418_1176

26. Fatty-Acid Synthase, EC 2.3.1.85, 2.3.1.86, 4.2.1.58
   D-3-Hydroxyhexanoyl-[acp] <=> H2O + (2E)-Hexenoyl-[acp]  (cytosol)
   Genes: lmo:lmo2524

27. Enoyl-[Acyl-Carrier-Protein] Reductase (Nadph) (N-C6:0), EC 1.3.1.10, 1.3.1.39, 2.3.1.85
   (2E)-Hexenoyl-[acp] + NADPH + H+ <=> Hexanoyl-ACP + NADP  (cytosol)
   Genes: lmf:LMOf2365_1712 or lmoe:BN418_1176

28. Trans Hex-2-Enoyl-[Acp]-Reductase, EC 1.3.1.9, 2.3.1.86
   NAD + Hexanoyl-ACP <=> NADH + H+ + (2E)-Hexenoyl-[acp]  (cytosol)
   Genes: bcir:C2I06_01495 or lmf:LMOf2365_0830 or lmoe:BN418_1176

29. Fatty-Acid Synthase, EC 2.3.1.85, 2.3.1.86, 4.2.1.58
   (R)-3-Hydroxydecanoyl-[acyl-carrier protein] <=> H2O + H+ + (2E)-Decenoyl-[acp]  (cytosol)
   Genes: lmo:lmo2524

30. Enoyl-[Acyl-Carrier-Protein] Reductase (Nadph) (N-C10:0), EC 1.3.1.10, 2.3.1.85
   (2E)-Decenoyl-[acp] + NADPH + 2 H+ <=> Decanoyl-ACP + NADP  (cytosol)
   Genes: lmf:LMOf2365_1712 or lmoe:BN418_1176

31. 2enoyl-acp reductase (c10:0), EC 1.3.1.9, 2.3.1.86
   NAD + Decanoyl-ACP <=> NADH + 2 H+ + (2E)-Decenoyl-[acp]  (cytosol)
   Genes: bcir:C2I06_01495 or lmf:LMOf2365_0830 or lmoe:BN418_1176

32. Crotonoyl-[Acyl-Carrier-Protein] Hydratase, EC 4.2.1.58
   (R)-3-Hydroxybutanoyl-[acyl-carrier protein] <=> H2O + But-2-enoyl-[acyl-carrier protein]  (cytosol)
   Genes: lmo:lmo2524

33. Enoyl-[Acyl-Carrier-Protein] Reductase (Nadph) (N-C4:0), EC 1.3.1.10
   But-2-enoyl-[acyl-carrier protein] + NADPH + 2 H+ <=> Butyryl-ACP + NADP  (cytosol)
   Genes: lmf:LMOf2365_1712 or lmoe:BN418_1176

34. 2enoyl-acp reductase (c4:0), EC 1.3.1.9, 2.3.1.86
   NAD + Butyryl-ACP <=> NADH + 2 H+ + But-2-enoyl-[acyl-carrier protein]  (cytosol)
   Genes: bcir:C2I06_01495 or lmf:LMOf2365_0830 or lmoe:BN418_1176

35. Fatty-Acid Synthase, EC 2.3.1.85, 2.3.1.86, 4.2.1.58
   D-3-Hydroxydodecanoyl-[acp] <=> H2O + (2E)-Dodecenoyl-[acp]  (cytosol)
   Genes: lmo:lmo2524

36. Enoyl-[Acyl-Carrier-Protein] Reductase (Nadph) (N-C12:0), EC 1.3.1.10, 1.3.1.39, 2.3.1.85
   (2E)-Dodecenoyl-[acp] + NADPH + 2 H+ <=> Dodecanoyl-ACP + NADP  (cytosol)
   Genes: lmf:LMOf2365_1712 or lmoe:BN418_1176

37. Trans Dodec-2-Enoyl-[Acp] Reductase, EC 1.3.1.9, 2.3.1.86
   NAD + Dodecanoyl-ACP <=> NADH + 2 H+ + (2E)-Dodecenoyl-[acp]  (cytosol)
   Genes: bcir:C2I06_01495 or lmf:LMOf2365_0830 or lmoe:BN418_1176

38. Fatty-Acid Synthase, EC 2.3.1.85, 2.3.1.86, 4.2.1.61
   2 H+ + R-3-hydroxypalmitoyl-acyl-carrierprotein- <=> H2O + (2E)-Hexadecenoyl-[acp]  (cytosol)
   Genes: lmo:lmo2524

39. Hexadecanoyl-[Acyl-Carrier Protein:Malonyl-Coa, EC 1.3.1.10, 2.3.1.85
   (2E)-Hexadecenoyl-[acp] + NADPH + H+ <=> hexadecanoyl-acp + NADP  (cytosol)
   Genes: lmf:LMOf2365_1712 or lmoe:BN418_1176

40. 2enoyl-acp reductase (c16:0), EC 1.3.1.9, 2.3.1.86
   NAD + hexadecanoyl-acp <=> NADH + H+ + (2E)-Hexadecenoyl-[acp]  (cytosol)
   Genes: bcir:C2I06_01495 or lmf:LMOf2365_0830 or lmoe:BN418_1176